# Cardiolipin Biosynthesis CL(i-12:0/15:0/i-16:0/i-20:0) (PW317337)

Organism: Mus musculus
Category: Metabolic
Propagated by homology from PW234286

## Summary
Cardiolipin (CL) is an important component of the inner mitochondrial membrane where it constitutes about 20% of the total lipid composition. It is essential for the optimal function of numerous enzymes that are involved in mitochondrial energy metabolism (Wikipedia). Cardiolipin biosynthesis occurs mainly in the mitochondria, but there also exists an alternative synthesis route for CDP-diacylglycerol that takes place in the endoplasmic reticulum. This second route may supplement this pathway. All membrane-localized enzymes are coloured dark green in the image. First, dihydroxyacetone phosphate (or glycerone phosphate) from glycolysis is used by the cytosolic enzyme glycerol-3-phosphate dehydrogenase [NAD(+)] to synthesize sn-glycerol 3-phosphate. Second, the mitochondrial outer membrane enzyme glycerol-3-phosphate acyltransferase esterifies an acyl-group to the sn-1 position of sn-glycerol 3-phosphate to form 1-acyl-sn-glycerol 3-phosphate (lysophosphatidic acid or LPA). Third, the enzyme 1-acyl-sn-glycerol-3-phosphate acyltransferase converts LPA into phosphatidic acid (PA or 1,2-diacyl-sn-glycerol 3-phosphate) by esterifying an acyl-group to the sn-2 position of the glycerol backbone. PA is then transferred to the inner mitochondrial membrane to continue cardiolipin synthesis. Fourth, magnesium-dependent phosphatidate cytidylyltransferase catalyzes the conversion of PA into CDP-diacylglycerol. Fifth, CDP-diacylglycerol--glycerol-3-phosphate 3-phosphatidyltransferase synthesizes phosphatidylglycerophosphate (PGP). Sixth, phosphatidylglycerophosphatase and protein-tyrosine phosphatase dephosphorylates PGP to form phosphatidylglycerol (PG). Last, cardiolipin synthase catalyzes the synthesis of cardiolipin by transferring a phosphatidyl group from a second CDP-diacylglycerol to PG. It requires a divalent metal cation cofactor.

## Reactions among these elements
1. Dihydroxyacetone phosphate + NADH => Glycerol 3-phosphate + NAD; enzyme: Glycerol-3-phosphate dehydrogenase [NAD(+)], cytoplasmic (Gpd1)
2. Isododecanoyl-CoA + Glycerol 3-phosphate => Coenzyme A + LysoPA(i-12:0/0:0); enzyme: Glycerol-3-phosphate acyltransferase

## Proteins
Glycerol-3-phosphate dehydrogenase [NAD(+)], cytoplasmic (Gpd1, P13707); Glycerol-3-phosphate dehydrogenase [NAD(+)], cytoplasmic (Gpd1, Q5DTS5); 1-Acyl-sn-glycerol-3-phosphate acyltransferase epsilon (Agpat5, Q9D1E8); 1-acyl-sn-glycerol-3-phosphate acyltransferase epsilon (Agpat5, Q8CGN6); Phosphatidate cytidylyltransferase 2 (Cds2, Q99L43); Phosphatidate cytidylyltransferase 2 (Cds2, Q6NSU1); CDP-diacylglycerol--glycerol-3-phosphate 3-phosphatidyltransferase, mitochondrial (Pgs1, Q8BHF7); CDP-diacylglycerol--glycerol-3-phosphate 3-phosphatidyltransferase, mitochondrial (Pgs1, Q8R4R7); Phosphatidylglycerophosphatase and protein-tyrosine phosphatase 1 (Ptpmt1, Q66GT5); Phosphatidylglycerophosphatase and protein-tyrosine phosphatase 1 (Ptpmt1, Q9D622); Glycerol-3-phosphate acyltransferase; Cardiolipin synthase

## Genes in the diagram
Gpam, Crls1

## Metabolites
CDP-DG(i-16:0/i-20:0); Coenzyme A; Cytidine monophosphate; Cytidine triphosphate; Dihydroxyacetone phosphate; Glycerol 3-phosphate; Hydrogen Ion; Isododecanoyl-CoA; LysoPA(i-12:0/0:0); NAD; NADH; Pentadecanoyl-CoA; PG(16:0/16:0); Phosphate; Pyrophosphate; Water